One subsystem of SRR9275470.asm1 (Gibbons-Lab/2021_microbiome_course_data), a genome-scale metabolic model of an organism or community that the file does not name: 5 reactions and 3 genes.
The model file names no subsystems; reactions are grouped by the subsystem or pathway that their identifiers have in BiGG, VMH, KEGG or MetaCyc, so a group may be only a fragment of its pathway.

1. A6PAG
   ATP + D-Galactose => ADP + D-Galactose 6-phosphate + H+  (cytosol)
   Genes: k141_90_42

2. A6PAG2
   ATP + Beta D-Galactose => ADP + D-Galactose 6-phosphate + H+  (cytosol)
   Genes: k141_90_42

3. ABFPT2
   ATP + Beta-D-fructose => ADP + D-Fructose 6-phosphate + H+  (cytosol)

4. D Fructose 1 phosphate D glyceraldehyde 3 phosphate lyase, EC 4.1.2.13
   D-Fructose 1-phosphate <=> Dihydroxyacetone phosphate + D-Glyceraldehyde  (cytosol)
   Genes: k141_98_71

5. D sorbitol dehydrogenase  D fructose producing, EC 1.1.1.14, 1.1.1.15
   NAD+ + D-Sorbitol => D-Fructose + H+ + NADH  (cytosol)
   Genes: k141_64_194

Subsystem: Fructose and mannose metabolism